997890.6 (emmamglass/PATHGENN): Folate biosynthesis
Organism: Bacteroides uniformis CL03T12C37
17 reactions and 19 genes.
The model file names no subsystems; reactions are grouped by the subsystem or pathway that their identifiers have in BiGG, VMH, KEGG or MetaCyc, so a group may be only a fragment of its pathway.
Gene identifiers with a prefix, such as mtuh:I917_06110, appear to be sequence matches in KEGG and can belong to other species.

1. Molybdenum Cofactor Biosynthesis Protein 1, EC 4.1.99.18
   H2O + GTP -> 8-amino-2,12,12-trihydroxy-4,4a,5a,6,9,10,11,11a,12,12a-decahydro-[1,3,2]dioxaphosphinino[4',5':5,6]pyrano[3,2-g]pteridine 2-oxide + PPi + H+  (cytosol)
   Genes: mtuh:I917_06110 or lfu:HR49_09875

2. Aminodeoxychorismate Synthase, EC 2.6.1.85
   L-Glutamine + Chorismate <-> L-Glutamate + ADC  (cytosol)
   Genes: bun:Bun01g_15060

3. 7,8-dihydrofolate synthetase, EC 6.3.2.12, 6.3.2.17
   Dihydropteroate + ATP + L-Glutamate -> ADP + Phosphate + H+ + Dihydrofolate  (cytosol)
   Genes: bun:Bun01g_31260

4. Tetrahydromethanopterin:Alpha-L-Glutamate Ligase (Adp-Forming), EC 6.3.2.33
   H4MPT + ATP + L-Glutamate -> tetrahydrosarcinapterin + ADP + Phosphate + H+  (cytosol)
   Genes: vdi:Vdis_2361

5. Aminodeoxychorismate Lyase, EC 4.1.3.38
   ADC -> ABEE + Pyruvate + H+  (cytosol)
   Genes: bun:Bun01g_15050

6. (2-amino-4-hydroxy-7,8-dihydropteridin-6-yl)methyl-diphosphate:4-aminobenzoate 2-amino-4-hydroxydihydropteridine-6-methenyltransferase, EC 2.5.1.15
   ABEE + 2-Amino-4-hydroxy-6-hydroxymethyl-7-8-dihydropteridinediphosphate -> PPi + Dihydropteroate  (cytosol)
   Genes: bun:Bun01g_03480

7. 2-Amino-4-hydroxy-6-hydroxymethyl-7,8-dihydropteridine:4-, EC 2.5.1.15
   ABEE + 6-hydroxymethyl dihydropterin <-> H2O + Dihydropteroate  (cytosol)
   Genes: bun:Bun01g_03480

8. Gtp 8,9-Hydrolase, EC 3.5.4.16
   H2O + GTP -> Formamidopyrimidine nucleoside triphosphate + H+  (cytosol)
   Genes: bun:Bun01g_00870 or hmr:Hipma_1247 or wsu:WS2117

9. Formamidopyrimidine Nucleoside Triphosphate Amidohydrolase, EC 3.5.4.16
   H2O + Formamidopyrimidine nucleoside triphosphate <-> 2,5-Diaminopyrimidine nucleoside triphosphate + Formate + H+  (cytosol)
   Genes: bun:Bun01g_00870 or hmr:Hipma_1247 or wsu:WS2117

10. 2,5-Diaminopyrimidine Nucleoside Triphosphate Mutase, EC 3.5.4.16
   2,5-Diaminopyrimidine nucleoside triphosphate <-> 2,5-Diamino-6-(5'-triphosphoryl-3',4'-trihydroxy-2'-oxopentyl)- amino-4-oxopyrimidine  (cytosol)
   Genes: bun:Bun01g_00870 or hmr:Hipma_1247 or wsu:WS2117

11. 2-Amino-4-Hydroxy-6-(Erythro-1,2,3-Trihydroxypropyl) Dihydropteridine Triphosphate Hydrolase, EC 3.5.4.16
   2,5-Diamino-6-(5'-triphosphoryl-3',4'-trihydroxy-2'-oxopentyl)- amino-4-oxopyrimidine -> H2O + 7,8-Dihydroneopterin 3'-triphosphate  (cytosol)
   Genes: bun:Bun01g_00870 or hmr:Hipma_1247 or wsu:WS2117

12. 2-Amino-4-Hydroxy-6-(Erythro-1,2,3-Trihydroxypropyl) Dihydropteridine Triphosphate Phosphohydrolase (Alkaline Optimum), EC 3.1.3.1
   7,8-Dihydroneopterin 3'-triphosphate + 3 H2O -> Dihydroneopterin + 3 Phosphate + 2 H+  (cytosol)
   Genes: llm:llmg_1854 or bhf:C3V43_11030 or bun:Bun01g_03380 or bun:Bun01g_00700

13. Dihydroneopterin Aldolase, EC 4.1.2.25
   Dihydroneopterin <-> Glycolaldehyde + 6-hydroxymethyl dihydropterin  (cytosol)
   Genes: bun:Bun01g_00050

14. 2-amino-4-hydroxy-6-hydroxymethyldihydropteridine diphosphokinase, EC 2.7.6.3
   6-hydroxymethyl dihydropterin + ATP <-> 2-Amino-4-hydroxy-6-hydroxymethyl-7-8-dihydropteridinediphosphate + AMP + 2 H+  (cytosol)
   Genes: bun:Bun01g_07610 or bun:Bun01g_27060

15. 2-Amino-4-Hydroxy-6-(Erythro-1,2,3-Trihydroxypropyl) Dihydropteridine Triphosphate Lyase, EC 4.2.3.12
   7,8-Dihydroneopterin 3'-triphosphate <-> 6-Pyruvoyltetrahydropterin + Triphosphate  (cytosol)
   Genes: bun:Bun01g_19740

16. 7,8-Dihydroneopterin 3'-Triphosphate Acetaldehyde-Lyase (6-Carboxy-5,6,7,8-Tetrahydropterin And Triphosphate-Forming), EC 4.1.2.50
   H2O + 7,8-Dihydroneopterin 3'-triphosphate <-> 2-amino-4-oxo-3,4,5,6,7,8-hexahydropteridine-6-carboxylate + H+ + Acetaldehyde + Triphosphate  (cytosol)
   Genes: bun:Bun01g_19740

17. 7-carboxy-7-carbaguanine:ammonia ligase (ADP-forming), EC 6.3.4.20
   2-amino-4-oxo-4,7-dihydro-3H-pyrrolo[2,3-d]pyrimidine-5-carboxylate + ATP + NH3 -> 7-Cyano-7-deazaguanine + H2O + ADP + Phosphate + H+  (cytosol)
   Genes: bun:Bun01g_31740